Cell wall biosynthesis in Salmonella enterica subsp enterica serovar Enteritidis str 13 1
Subsystem of AGORA2 Salmonella enterica subsp enterica serovar Enteritidis str 13 1, a genome-scale metabolic model of Salmonella enterica subsp enterica serovar Enteritidis str 13 1, version 2.01. It holds 38 reactions and 38 genes.

reaction | equation | compartment | EC | gene rule | PMID
CDPEAS: R07384 | CMP + 2 H+ + Plasmenylethanolamine <-> 1-Alkenyl-2-acylglycerol + CDP-ethanolamine(1-) | cytosol | - | SEE13_RS44270 or WP_000964141.1 | -
ETHAAL: Ethanolamine ammonia-lyase | Ethanolamine -> Acetaldehyde + Ammonium | cytosol | 4.3.1.7 | (WP_000769990.1 or SEE13_RS31085) or (SEE13_RS45660 or WP_000423759.1) | -
ETHAP: Ethanolamine phosphorylase | Ethanolamine + phosphate -> (2-Aminoethyl)phosphonate + Hydrogen peroxide | cytosol | 4.99.1.- | SEE13_RS31790 or SEE13_RS46445 | -
G1PACT: glucosamine-1-phosphate N-acetyltransferase | Acetyl-CoA + D-Glucosamine 1-phosphate -> N-Acetyl-D-glucosamine 1-phosphate + CoA + H+ | cytosol | 2.3.1.157 | 696866.4.1946_5_4.peg | -
GLNSP1: glutamine synthetase (uaaAgld) | ATP + Ammonium + Undecaprenyl-diphospho-N-acetylmuramoyl-(N-acetylglucosamine)-L-alanyl-D-glutamyl-L-lysyl-D-alanyl-D-alanine -> ADP + H+ + phosphate + Undecaprenyl-diphospho-N-acetylmuramoyl-(N-acetylglucosamine)-L-alanyl-D-glutaminyl-L-lysyl-D-alanyl-D-alanine | cytosol | 6.3.1.2 | SEE13_RS27395 | -
HDG3PACT: Hexadecanoyl(palmitoyl)-glycerol-3-phosphate O-acyltransferase | Glycerol 3-phosphate + fa6coa,Iso-C16:0 CoA Isohexadecanoyl-CoA <-> 1-hexadecanoyl-sn-glycerol 3-phosphate + CoA | cytosol | - | (SEE13_RS36465 or WP_001272784.1) or (SEE13_RS45865 and SEE13_RS33980) | -
PGAMT: phosphoglucosamine mutase | D-Glucosamine 1-phosphate <-> D-Glucosamine 6-phosphate | cytosol | 5.4.2.10 | 696866.4.1233_3.peg | -
SGAT: Stearoyl-glycerol-3-phosphate O-acyltransferase | Glycerol 3-phosphate + Stearoyl-CoA (n-C18:0CoA) -> 1-octadecanoyl-sn-glycerol 3-phosphate + CoA | cytosol | - | (SEE13_RS36465 or WP_001272784.1) or (SEE13_RS45865 and SEE13_RS33980) | -
TDG3PACT: Tetradecanoyl-CoA(myristoyl)-glycerol-3-phosphate O-acyltransferase | Glycerol 3-phosphate + Tetradecanoyl-CoA (n-C14:0CoA) <-> 1-tetradecanoyl-sn-glycerol 3-phosphate + CoA | cytosol | - | (SEE13_RS36465 or WP_001272784.1) or (SEE13_RS33980 and SEE13_RS45865) | -
TDPAGTA: dTDP-4-amino-4,6-dideoxy-D-glucose transaminase | dTDP-4-dehydro-6-deoxy-alpha-D-glucose(2-) + L-glutamate -> 2-Oxoglutarate + dTDP-4-amino-4,6-dideoxy-D-galactose | cytosol | 2.6.1.59 | SEE13_RS30735 | -
TDPADGAT: dTDP-4-amino-4,6-dideoxy-D-glucose acetyltransferase | Acetyl-CoA + dTDP-4-amino-4,6-dideoxy-D-galactose -> CoA + dTDP-4-acetamido-4,6-dideoxy-D-galactose + H+ | cytosol | 2.3.1.210 | SEE13_RS30740 | -
TDPDRE: DTDP-4-Dehydrorhamnose 3, 5-Epimerase | dTDP-4-dehydro-6-deoxy-alpha-D-glucose(2-) -> dTDP-4-dehydro-6-deoxy-L-mannose(2-) | cytosol | 5.1.3.13 | SEE13_RS28140 or WP_001523512.1 | -
TECA5S140: myristoyl-lipoteichoic acid synthesis (n=24), linked, N-acetylglucosamine substituted | Myristoyllipoteichoic acid (n=24), linked, unsubstituted + 24 UDP-N-acetyl-alpha-D-glucosamine(2-) <-> 24 H+ + Myristoyllipoteichoic acid (n=24), linked, N-acetyl-D-glucosamine + 24 UDP | cytosol | 2.7.8.- | SEE13_RS30770 | -
TECA5S160: palmitoyl-lipoteichoic acid synthesis (n=24), linked, N-acetylglucosamine substituted | Palmitoyllipoteichoic acid (n=24), linked, unsubstituted + 24 UDP-N-acetyl-alpha-D-glucosamine(2-) <-> 24 H+ + Palmitoyllipoteichoic acid (n=24), linked, N-acetyl-D-glucosamine + 24 UDP | cytosol | 2.7.8.- | SEE13_RS30770 | -
TECA5S180: stearoyl-lipoteichoic acid synthesis (n=24), linked, N-acetylglucosamine substituted | Stearoyllipoteichoic acid (n=24), linked, unsubstituted + 24 UDP-N-acetyl-alpha-D-glucosamine(2-) <-> 24 H+ + Stearoyllipoteichoic acid (n=24), linked, N-acetyl-D-glucosamine + 24 UDP | cytosol | 2.7.8.- | SEE13_RS30770 | -
TECA5SAI15: anteisopentadecanoyl-lipoteichoic acid synthesis (n=24), linked, N-acetylglucosamine substituted | Anteisopentadecanoyllipoteichoic acid (n=24), linked, unsubstituted + 24 UDP-N-acetyl-alpha-D-glucosamine(2-) <-> Anteisopentadecanoyllipoteichoic acid (n=24), linked, N-acetyl-D-glucosamine + 24 H+ + 24 UDP | cytosol | 2.7.8.- | SEE13_RS30770 | -
TECA5SAI17: anteisoheptadecanoyl-lipoteichoic acid synthesis (n=24), linked, N-acetylglucosamine substituted | Anteisoheptadecanoyllipoteichoic acid (n=24), linked, unsubstituted + 24 UDP-N-acetyl-alpha-D-glucosamine(2-) <-> Anteisoheptadecanoyllipoteichoic acid (n=24), linked, N-acetyl-D-glucosamine + 24 H+ + 24 UDP | cytosol | 2.7.8.- | SEE13_RS30770 | -
TECA5SI14: isotetradecanoyl-lipoteichoic acid synthesis (n=24), linked, N-acetylglucosamine substituted | Isotetradecanoyllipoteichoic acid (n=24), linked, unsubstituted + 24 UDP-N-acetyl-alpha-D-glucosamine(2-) <-> 24 H+ + Isotetradecanoyllipoteichoic acid (n=24), linked, N-acetyl-D-glucosamine + 24 UDP | cytosol | 2.7.8.- | SEE13_RS30770 | -
TECA5SI15: isopentadecanoyl-lipoteichoic acid synthesis (n=24), linked, N-acetylglucosamine substituted | Isopentadecanoyllipoteichoic acid (n=24), linked, unsubstituted + 24 UDP-N-acetyl-alpha-D-glucosamine(2-) <-> 24 H+ + Isopentadecanoyllipoteichoic acid (n=24), linked, N-acetyl-D-glucosamine + 24 UDP | cytosol | 2.7.8.- | SEE13_RS30770 | -
TECA5SI16: isohexadecanoyl-lipoteichoic acid synthesis (n=24), linked, N-acetylglucosamine substituted | Isohexadecanoyllipoteichoic acid (n=24), linked, unsubstituted + 24 UDP-N-acetyl-alpha-D-glucosamine(2-) <-> 24 H+ + Isohexadecanoyllipoteichoic acid (n=24), linked, N-acetyl-D-glucosamine + 24 UDP | cytosol | 2.7.8.- | SEE13_RS30770 | -
TECA5SI17: isoheptadecanoyl-lipoteichoic acid synthesis (n=24), linked, N-acetylglucosamine substituted | Isoheptadecanoyllipoteichoic acid (n=24), linked, unsubstituted + 24 UDP-N-acetyl-alpha-D-glucosamine(2-) <-> 24 H+ + Isoheptadecanoyllipoteichoic acid (n=24), linked, N-acetyl-D-glucosamine + 24 UDP | cytosol | 2.7.8.- | SEE13_RS30770 | -
UAPGR: UDP-N-acetylenolpyruvoylglucosamine reductase | H+ + NADPH + UDP-N-acetyl-3-O-(1-carboxyvinyl)-D-glucosamine -> NADP+ + UDP-N-acetylmuramate | cytosol | 1.1.1.158 | WP_000149803.1 or SEE13_RS40960 | -
UAMAS: UDP-N-acetylmuramoyl-L-alanine synthetase | L-alanine + ATP + UDP-N-acetylmuramate -> ADP + H+ + phosphate + UDP-N-acetylmuramoyl-L-alanine | cytosol | 6.3.2.8 | SEE13_RS44250 or (WP_000167219.1 or WP_000919233.1) | -
UAMAGS: UDP-N-acetylmuramoyl-L-alanyl-D-glutamate synthetase | ATP + D-Glutamate + UDP-N-acetylmuramoyl-L-alanine -> ADP + H+ + phosphate + UDP-N-acetylmuramoyl-L-alanyl-D-glutamate | cytosol | 6.3.2.9 | SEE13_RS44265 | -
AMAGLL: UDP-N-acetylmuramoyl-L-alanyl-D-glutamate:L-lysine ligase | ATP + L-lysine + UDP-N-acetylmuramoyl-L-alanyl-D-glutamate <-> ADP + H+ + phosphate + UDP-N-acetylmuramoyl-L-alanyl-alpha-D-glutamyl-L-lysine | cytosol | - | SEE13_RS26700 or WP_001574944.1 | -
UAAGDS: UDP-N-acetylmuramoyl-L-alanyl-D-glutamyl-meso-2,6-diaminopimelate synthetase | meso-2,6-Diaminoheptanedioate + ATP + UDP-N-acetylmuramoyl-L-alanyl-D-glutamate -> ADP + H+ + phosphate + UDP-N-acetylmuramoyl-L-alanyl-D-gamma-glutamyl-meso-2,6-diaminopimelate | cytosol | 6.3.2.13 | SEE13_RS44280 | -
UGMDDS: UDP-N-acetylmuramoyl-L-alanyl-D-glutamyl-meso-2,6-diaminopimeloyl-D-alanyl-D-alanine synthetase | D-Alanyl-D-alanine + ATP + UDP-N-acetylmuramoyl-L-alanyl-D-gamma-glutamyl-meso-2,6-diaminopimelate -> ADP + H+ + phosphate + UDP-N-acetylmuramoyl-L-alanyl-D-glutamyl-meso-2,6-diaminopimeloyl-D-alanyl-D-alanine | cytosol | 6.3.2.15 | - | -
PAPPT3: phospho-N-acetylmuramoyl-pentapeptide-transferase (meso-2,6-diaminopimelate) | Undecaprenyl phosphate + UDP-N-acetylmuramoyl-L-alanyl-D-glutamyl-meso-2,6-diaminopimeloyl-D-alanyl-D-alanine -> Undecaprenyl-diphospho-N-acetylmuramoyl-L-alanyl-D-glutamyl-meso-2,6-diaminopimeloyl-D-alanyl-D-alanine + UMP | cytosol | 2.7.8.13 | SEE13_RS44270 or WP_000964141.1 | -
UAGPT3: UDP-N-acetylglucosamine-N-acetylmuramyl-(pentapeptide)pyrophosphoryl-undecaprenol N-acetylglucosamine transferase | UDP-N-acetyl-alpha-D-glucosamine(2-) + Undecaprenyl-diphospho-N-acetylmuramoyl-L-alanyl-D-glutamyl-meso-2,6-diaminopimeloyl-D-alanyl-D-alanine -> H+ + Undecaprenyl-diphospho-N-acetylmuramoyl-(N-acetylglucosamine)-L-ala-D-glu-meso-2,6-diaminopimeloyl-D-ala-D-ala + UDP | cytosol | 2.4.1.227 | WP_000016615.1 or SEE13_RS44255 | -
GLNSP3: glutamine synthetase (uaagmda) | ATP + Ammonium + Undecaprenyl-diphospho-N-acetylmuramoyl-(N-acetylglucosamine)-L-ala-D-glu-meso-2,6-diaminopimeloyl-D-ala-D-ala -> ADP + H+ + phosphate + Undecaprenyl-diphospho-N-acetylmuramoyl-(N-acetylglucosamine)-L-alanyl-D-glutaminyl-meso-2,6-diaminopimeloyl-D-alanyl-D-alanine | cytosol | 6.3.1.2 | SEE13_RS27395 | -
PEPGLY: Peptidoglycan subunit synthesis | Peptidoglycan polymer (n-1 subunits) + H+ + Undecaprenyl-diphospho-N-acetylmuramoyl-(N-acetylglucosamine)-L-ala-D-glu-meso-2,6-diaminopimeloyl-D-ala-D-ala -> Peptidoglycan polymer (n subunits) + CO2 + Undecaprenyl diphosphate | cytosol | - | SEE13_RS43930 or SEE13_RS31865 | -
UDCPDP: undecaprenyl-diphosphatase | H2O + Undecaprenyl diphosphate -> H+ + phosphate + Undecaprenyl phosphate | cytosol | 3.6.1.27 | WP_001281933.1 or SEE13_RS33990 or WP_001520197.1 | -
ACGAMT: UDP-N-acetylglucosamine:undecaprenylphosphate N-acetylglucosamine -1-phosphate transferase | UDP-N-acetyl-alpha-D-glucosamine(2-) + Undecaprenyl phosphate -> UMP + Undecaprenyl diphospho N-acetyl-glucosamine | cytosol | 2.7.8.33 | SEE13_RS30770 | -
PAPPT2: phospho-N-acetylmuramoyl-pentapeptide-transferase (gamma-glutamate) | UDP-N-acetylmuramoyl-L-alanyl-gamma-D-glutamyl-L-lysyl-D-alanyl-D-alanine + Undecaprenyl phosphate -> Undecaprenyl-diphospho-N-acetylmuramoyl-L-alanyl-gamma-D-glutamyl-L-lysyl-D-alanyl-D-alanine + UMP | cytosol | 2.7.8.13 | WP_000964141.1 or SEE13_RS44270 | -
UAGPT2: UDP-N-acetylglucosamine-N-acetylmuramyl-(pentapeptide)pyrophosphoryl-undecaprenol N-acetylglucosamine transferase | Undecaprenyl-diphospho-N-acetylmuramoyl-L-alanyl-gamma-D-glutamyl-L-lysyl-D-alanyl-D-alanine + UDP-N-acetyl-alpha-D-glucosamine(2-) -> H+ + Undecaprenyl-diphospho-N-acetylmuramoyl-(N-acetylglucosamine)-L-alanyl-gamma-D-glutamyl-L-lysyl-D-alanyl-D-alanine + UDP | cytosol | 2.4.1.227 | SEE13_RS44255 or WP_000016615.1 | -
GLNSP2: glutamine synthetase (uaaGgla) | ATP + Ammonium + Undecaprenyl-diphospho-N-acetylmuramoyl-(N-acetylglucosamine)-L-alanyl-gamma-D-glutamyl-L-lysyl-D-alanyl-D-alanine -> ADP + H+ + phosphate + Undecaprenyl-diphospho-N-acetylmuramoyl-(N-acetylglucosamine)-L-alanyl-D-isoglutaminyl-L-lysyl-D-alanyl-D-alanine | cytosol | 6.3.1.2 | SEE13_RS27395 | -
UDCPDPS: Undecaprenyl diphosphate synthase | Farnesyl diphosphate + 8 Isopentenyl diphosphate -> 8 Diphosphate + Undecaprenyl diphosphate | cytosol | 2.5.1.31 | SEE13_RS43770 | -
URFGTT | 2-Octaprenyl-6-methoxy-1,4-benzoquinone + S-Adenosyl-L-methionine -> 2-Octaprenyl-3-methyl-6-methoxy-1,4-benzoquinone + S-Adenosyl-L-homocysteine + H+ | cytosol | 2.1.1.- | 696866.4.1314_13.peg | -

Genes: SEE13_RS30770, SEE13_RS26700, WP_001574944.1, SEE13_RS44270, WP_000964141.1, WP_000769990.1, SEE13_RS31085, SEE13_RS45660, WP_000423759.1, SEE13_RS31790, SEE13_RS46445, 696866.4.1946_5_4.peg, SEE13_RS27395, SEE13_RS36465, WP_001272784.1, SEE13_RS45865, SEE13_RS33980, SEE13_RS43930, SEE13_RS31865, 696866.4.1233_3.peg, SEE13_RS30740, SEE13_RS30735, SEE13_RS28140, WP_001523512.1, SEE13_RS44280, SEE13_RS44255, WP_000016615.1, SEE13_RS44265, SEE13_RS44250, WP_000167219.1, WP_000919233.1, WP_000149803.1, SEE13_RS40960, WP_001281933.1, SEE13_RS33990, WP_001520197.1, SEE13_RS43770, 696866.4.1314_13.peg